Glycolysis / Gluconeogenesis in Gardnerella vaginalis
Subsystem of 2702.166 (emmamglass/bacterialvaginosis_interactions), a genome-scale metabolic model of Gardnerella vaginalis. It holds 18 reactions and 23 genes.
The model file names no subsystems; reactions are grouped by the subsystem or pathway that their identifiers have in BiGG, VMH, KEGG or MetaCyc, so a group may be only a fragment of its pathway.
Gene identifiers with a prefix, such as gvg:HMPREF0421_20538, appear to be sequence matches in KEGG and can belong to other species.

1. 2-Phospho-D-glycerate 2,3-phosphomutase (rxn35234_c), EC 5.4.2.1, 5.4.2.11, 5.4.2.12
   3-Phosphoglycerate ⇌ 2-Phospho-D-glycerate  (cytosol)
   Genes: gvg:HMPREF0421_20538 or bths:CNY62_11350 or mib:UY43_C0001G0586 or bcho:BcFMB_06125

2. 14-3-2-protein (rxn37953_c), EC 4.2.1.11
   2-Phospho-D-glycerate ⇌ H2O + Phosphoenolpyruvate  (cytosol)
   Genes: gvg:HMPREF0421_20718

3. ATP:pyruvate 2-O-phosphotransferase (rxn35242_c), EC 2.7.1.40
   ADP + Phosphoenolpyruvate + H+ ⇌ ATP + Pyruvate  (cytosol)
   Genes: gvh:HMPREF9231_0596

4. (S)-Lactate:NAD+ oxidoreductase (rxn34240_c), EC 1.1.1.27
   L-Lactate + NAD ⇌ NADH + Pyruvate + H+  (cytosol)
   Genes: gva:HMPREF0424_0663 or gvg:HMPREF0421_20527

5. pyruvate dehydrogenase E1 component alpha subunit (rxn31361_c), EC 1.2.4.1, 2.2.1.6, 4.1.1.1
   Pyruvate + TPP + H+ → CO2 + 2-Hydroxyethyl-ThPP  (cytosol)
   Genes: gvh:HMPREF9231_0674

6. 1,6-Diphosphofructose aldolase (rxn38097_c), EC 4.1.2.13
   1,6-di-O-phosphonato-beta-D-fructofuranose ⇌ Glycerone-phosphate + Glyceraldehyde3-phosphate  (cytosol)
   Genes: gvg:HMPREF0421_20056

7. Triosephosphate Isomerase (rxn33035_c), EC 5.3.1.1
   Glyceraldehyde3-phosphate ⇌ Glycerone-phosphate  (cytosol)
   Genes: gvg:HMPREF0421_20768

8. 3-phosphoglyceraldehyde dehydrogenase (rxn38113_c), EC 1.2.1.12, 1.2.1.59
   Glyceraldehyde3-phosphate + NAD + Phosphate ⇌ 1,3-Bisphospho-D-glycerate + NADH + H+  (cytosol)
   Genes: gvg:HMPREF0421_21168

9. 3-PGK (rxn38257_c), EC 2.7.2.3
   ATP + 3-Phosphoglycerate ⇌ ADP + 1,3-Bisphospho-D-glycerate  (cytosol)
   Genes: dsd:GD606_04755 or gvg:HMPREF0421_20767

10. ALCOHOL-DEHYDROG-RXN (rxn38034_c), EC 1.1.1.1, 1.1.1.71
   Ethanol + NAD ⇌ NADH + H+ + Acetaldehyde  (cytosol)
   Genes: gvh:HMPREF9231_0240 or gvg:HMPREF0421_20841

11. Enzyme N6-(Dihydrolipoyl)Lysine:Nad+ Oxidoreductase; Dihydrolipoyl Dehydrogenase (rxn31329_c), EC 1.8.1.4
   Dihydrolipoamide-E + NAD ⇌ Enzyme N6-(lipoyl)lysine + NADH + H+  (cytosol)
   Genes: oih:OB1415

12. Alpha-D-Glucose-1-Phosphate Phosphohydrolase (rxn15095_c), EC 3.1.3.10
   H2O + Glucose-1-phosphate → Phosphate + ALPHA-D-GLUCOSE  (cytosol)
   Genes: gvh:HMPREF9231_1023

13. ATP:alpha-D-glucose 6-phosphotransferase (rxn38359_c), EC 2.7.1.1, 2.7.1.2
   ATP + ALPHA-D-GLUCOSE ⇌ ADP + H+ + 6-O-phosphonato-alpha-D-glucopyranose  (cytosol)
   Genes: gvg:HMPREF0421_20174

14. RXN-6182 (rxn38399_c), EC 5.3.1.9
   6-O-phosphonato-alpha-D-glucopyranose ⇌ 6-O-phosphonato-beta-D-fructofuranose  (cytosol)
   Genes: gvh:HMPREF9231_0314 or sniv:SFSGTM_15350

15. Phosphoglucomutase (rxn33867_c), EC 5.4.2.2, 5.4.2.5
   Glucose-1-phosphate ⇌ D-glucose-6-phosphate  (cytosol)
   Genes: stur:STURON_00823 or gva:HMPREF0424_0298

16. Glucose-6-Phosphate Isomerase (rxn34220_c), EC 5.1.3.15, 5.3.1.9
   D-glucose-6-phosphate ⇌ beta-D-Glucose 6-phosphate  (cytosol)
   Genes: gvh:HMPREF9231_0314 or sniv:SFSGTM_15350

17. Glucose-6-Phosphate Isomerase (rxn33486_c), EC 5.3.1.9
   beta-D-Glucose 6-phosphate ⇌ D-fructose-6-phosphate  (cytosol)
   Genes: gvh:HMPREF9231_0314 or sniv:SFSGTM_15350

18. Glucokinase (rxn33404_c), EC 2.7.1.1, 2.7.1.2
   ATP + beta-D-Glucose ⇌ ADP + H+ + beta-D-Glucose 6-phosphate  (cytosol)
   Genes: gvg:HMPREF0421_20174